Path2Models BMID000000140289: genome-scale metabolic model of Azoarcus sp. (strain BH72)
Generated automatically from KEGG and MetaCyc with the SuBliMinaL Toolbox for the Path2Models project (PMID 24180668). The file also holds 2175 placeholder transport steps without genes, one for each metabolite, which are not listed.

The model has 2161 reactions, 4289 metabolites and 1905 genes. Metabolites by compartment: intracellular 2128, extracellular 2128, biomass 33.
The model assigns no subsystems; reactions are grouped by the KEGG pathway of their KEGG reaction, so a group may be only a fragment of its pathway. Arrows are two-way because the pipeline did not curate directions.

Subsystems (reactions, genes):
- Reactions with no subsystem: 753, 659
- Purine metabolism: 100, 132
- Arginine and proline metabolism: 54, 65
- Pyrimidine metabolism: 54, 79
- Porphyrin and chlorophyll metabolism: 51, 62
- Fatty acid biosynthesis: 45, 22
- Pyruvate metabolism: 43, 98
- Glycolysis / Gluconeogenesis: 41, 83
- Aminobenzoate degradation: 41, 65
- Benzoate degradation: 37, 106
- Glyoxylate and dicarboxylate metabolism: 36, 76
- Fatty acid degradation: 36, 51
- Phenylalanine metabolism: 36, 73
- Cysteine and methionine metabolism: 34, 47
- Amino sugar and nucleotide sugar metabolism: 33, 51
- Butanoate metabolism: 32, 65
- Phenylalanine, tyrosine and tryptophan biosynthesis: 32, 41
- Methane metabolism: 31, 70
- Glycine, serine and threonine metabolism: 31, 53
- Carbon fixation pathways in prokaryotes: 30, 77
- Tyrosine metabolism: 30, 58
- Alanine, aspartate and glutamate metabolism: 29, 52
- Folate biosynthesis: 29, 26
- Valine, leucine and isoleucine degradation: 28, 46
- Ubiquinone and other terpenoid-quinone biosynthesis: 27, 28
- Citrate cycle (TCA cycle): 26, 41
- Fatty acid elongation: 25, 22
- Nitrogen metabolism: 25, 47
- Chlorocyclohexane and chlorobenzene degradation: 25, 30
- Aminoacyl-tRNA biosynthesis: 25, 47
- Biosynthesis of unsaturated fatty acids: 24, 18
- One carbon pool by folate: 24, 20
- Valine, leucine and isoleucine biosynthesis: 24, 30
- Polycyclic aromatic hydrocarbon degradation: 24, 24
- Tryptophan metabolism: 23, 36
- Naphthalene degradation: 22, 17
- Starch and sucrose metabolism: 21, 27
- Carbon fixation in photosynthetic organisms: 20, 29
- Pentose phosphate pathway: 20, 23
- Glycerophospholipid metabolism: 20, 37
- Propanoate metabolism: 19, 30
- Pantothenate and CoA biosynthesis: 19, 42
- Histidine metabolism: 19, 43
- Lipopolysaccharide biosynthesis: 19, 26
- Biotin metabolism: 19, 20
- Fructose and mannose metabolism: 18, 34
- Terpenoid backbone biosynthesis: 18, 27
- Toluene degradation: 18, 34
- Glutathione metabolism: 17, 31
- Lysine biosynthesis: 16, 30
- Xylene degradation: 16, 36
- Sulfur metabolism: 14, 25
- Peptidoglycan biosynthesis: 14, 20
- Nicotinate and nicotinamide metabolism: 14, 20
- Chloroalkane and chloroalkene degradation: 13, 30
- Galactose metabolism: 12, 14
- beta-Alanine metabolism: 12, 18
- Dioxin degradation: 12, 33
- Styrene degradation: 11, 13
- Riboflavin metabolism: 11, 11
- Lysine degradation: 10, 26
- Geraniol degradation: 10, 12
- Selenocompound metabolism: 10, 13
- Thiamine metabolism: 9, 15
- Vitamin B6 metabolism: 9, 11
- Limonene and pinene degradation: 9, 18
- Ascorbate and aldarate metabolism: 8, 11
- Cyanoamino acid metabolism: 8, 16
- Streptomycin biosynthesis: 8, 21
- D-Glutamine and D-glutamate metabolism: 7, 11
- Bisphenol degradation: 7, 4
- Glycerolipid metabolism: 7, 20
- alpha-Linolenic acid metabolism: 7, 21
- Inositol phosphate metabolism: 6, 8
- C5-Branched dibasic acid metabolism: 6, 16
- Lipoic acid metabolism: 6, 4
- Pentose and glucuronate interconversions: 5, 14
- Isoquinoline alkaloid biosynthesis: 5, 6
- Taurine and hypotaurine metabolism: 5, 8
- Carotenoid biosynthesis: 5, 4
- Atrazine degradation: 4, 8
- Glucosinolate biosynthesis: 4, 5
- Fluorobenzoate degradation: 4, 4
- Phosphonate and phosphinate metabolism: 4, 7
- D-Arginine and D-ornithine metabolism: 4, 2
- Polyketide sugar unit biosynthesis: 4, 12
- Nitrotoluene degradation: 4, 3
- Phenylpropanoid biosynthesis: 4, 2
- Caprolactam degradation: 3, 8
- D-Alanine metabolism: 3, 6
- Arachidonic acid metabolism: 3, 4
- Steroid hormone biosynthesis: 3, 1
- Biosynthesis of siderophore group nonribosomal peptides: 3, 4
- Synthesis and degradation of ketone bodies: 2, 6
- Penicillin and cephalosporin biosynthesis: 2, 3
- Novobiocin biosynthesis: 2, 5
- Tropane, piperidine and pyridine alkaloid biosynthesis: 2, 4
- Ethylbenzene degradation: 2, 13
- Zeatin biosynthesis: 2, 1
- Retinol metabolism: 2, 6
- Benzoxazinoid biosynthesis: 1, 2
- Butirosin and neomycin biosynthesis: 1, 2
- Biosynthesis of vancomycin group antibiotics: 1, 6
- Tetracycline biosynthesis: 1, 4
- Aflatoxin biosynthesis: 1, 4
- N-Glycan biosynthesis: 1, 1
- Stilbenoid, diarylheptanoid and gingerol biosynthesis: 1, 1
- Biosynthesis of ansamycins: 1, 2
- Steroid degradation: 1, 1
- Indole alkaloid biosynthesis: 1, 0

Biomass reaction BIOMASS_REACTION: glycine + L-tyrosine zwitterion + L-aspartate(1-) + L-lysinium(1+) + L-threonine zwitterion + L-isoleucine zwitterion + L-leucine zwitterion + L-valine zwitterion + L-argininium(1+) + L-asparagine zwitterion + glutamate(1-) + L-glutamine zwitterion + L-proline + L-histidine zwitterion + L-alanine zwitterion + L-serine + L-cysteine zwitterion + L-methionine zwitterion + L-phenylalanine + L-tryptophan zwitterion + AMP + GMP(3-) + CMP + UMP(2-) + dAMP + dGMP(2-) + dCMP(2-) + dTMP + glycogen + ATP => ADP + phosphate + biomass